Inositol phosphate metabolism in Salmonella enterica subsp enterica serovar Gallinarum str 9184
Subsystem of AGORA2 Salmonella enterica subsp enterica serovar Gallinarum str 9184, a genome-scale metabolic model of Salmonella enterica subsp enterica serovar Gallinarum str 9184, version 2.01. It holds 12 reactions and 13 genes.

reaction | equation | compartment | EC | gene rule | PMID
DKDID2: D-2,3-Dikety 4-deoxy-epi-inisitol dehydratase | D-2,3-Diketo 4-deoxy-epi-inositol + H2O => 5-Deoxy glucuronic acid + H+ | cytosol | 3.7.1.22 | SEEG9184_RS10250 | -
HMR_6549: 1-Phosphatidyl-1D-Myo-Inositol-3, 4-Bisphosphate 4-Phosphohydrolase | H2O + 1-phosphatidyl-1D-myo-inositol 3,4-bisphosphate(5-) => 1-phosphatidyl-1D-myo-inositol 3-phosphate(3-) + phosphate | cytosol | 3.1.3.66 | SEEG9184_RS21895 | -
HMR_6550: Phosphatidylinositol-3, 4, 5-Trisphosphate 3-Phosphatase | H2O + 1-phosphatidyl-1D-myo-inositol 3,4-bisphosphate(5-) => 1-phosphatidyl-1D-myo-inositol 4-phosphate(3-) + phosphate | cytosol | 3.1.3.67 | WP_000106848.1 | -
PMIPPT: ATP:1-phosphatidyl-1D-myo-inositol-4-phosphate 5-phosphotransferase | ATP + 1-phosphatidyl-1D-myo-inositol 4-phosphate(3-) <=> ADP + H+ + phosphatidylinositol 4,5-bisphosphate | cytosol | - | WP_000818621.1 or WP_000983569.1 | -
PITPPH: Phosphatidylinositol-3,4,5-trisphosphate 3-phosphohydrolase | H2O + 1-phosphatidyl-1D-myo-inositol 3,4,5-trisphosphate(7-) <=> phosphatidylinositol 4,5-bisphosphate + phosphate | cytosol | - | WP_000948789.1 | -
MI13PP: Inositol-1, 3-Bisphosphate 3-Phosphatase | H2O + 1D-myo-Inositol 1,3-bisphosphate => 1D-myo-inositol 1-phosphate(2-) + phosphate | cytosol | 3.1.3.64 | WP_000106848.1 | -
MI1PP: Myo-Inositol 1-Phosphatase | H2O + 1D-myo-inositol 1-phosphate(2-) => myo-inositol + phosphate | cytosol | 3.1.3.25 | SEEG9184_RS07585 | -
MI145PK: Inositol-1, 4, 5-Trisphosphate 3-Kinase | ATP + 1D-myo-inositol 1,4,5-trisphosphate(6-) => ADP + H+ + 1D-myo-inositol 1,3,4,5-tetrakisphosphate(8-) | cytosol | - | WP_000561676.1 or SEEG9184_RS16195 | -
MI34PP: Inositol-3, 4-Bisphosphate 4-Phosphatase | H2O + 1D-myo-Inositol 3,4-bisphosphate => 1D-myo-inositol 3-phosphate(2-) + phosphate | cytosol | 3.1.3.66 | SEEG9184_RS21895 | -
MI3PP: Myo-Inositol 3-Phosphatase | H2O + 1D-myo-inositol 3-phosphate(2-) => myo-inositol + phosphate | cytosol | 3.1.3.25 | SEEG9184_RS07585 | -
MI4PP: Myo-Inositol 4-Phosphatase | H2O + 1D-myo-inositol 4-phosphate(2-) => myo-inositol + phosphate | cytosol | 3.1.3.25 | SEEG9184_RS07585 | -
MINOHPPH: myo-Inositol-hexakisphosphate 6-phosphohydrolase | H2O + myo-inositol hexakisphosphate(12-) <=> myo-inositol 1,3,4,5,6-pentakisphosphate(10-) + phosphate | cytosol | - | WP_001132977.1 or SEEG9184_RS21060 or SEEG9184_RS09445 or SEEG9184_RS21065 | -